Sulfur cycle - Chlamydia trachomatis Sweden2
KEGG pathway csw01320
Organism: Chlamydia trachomatis Sweden2 (Prokaryotes > Bacteria > Chlamydiota > Chlamydia)
The steps and any description are KEGG's general ones. This genome's genes are matched to them by orthology.
Class: Pathway map

Reactions
* Sulfite => Hydrogen sulfide. Hydrogen sulfide + 3 NADP+ + 3 H2O <=> Sulfite + 3 NADPH + 3 H+ (R00858, EC 1.8.1.2). Catalysed by sulfite reductase (NADPH) flavoprotein alpha-component: SW2_4431.
